. (ModelSEED/MicrobiomeNotebooks): Glycolysis / Gluconeogenesis
Organism: Bacteroides caccae ATCC 43185
17 reactions and 25 genes.
The model file names no subsystems; reactions are grouped by the subsystem or pathway that their identifiers have in BiGG, VMH, KEGG or MetaCyc, so a group may be only a fragment of its pathway.

1. ATP:oxaloacetate carboxy-lyase (transphosphorylating;phosphoenolpyruvate-forming), EC 4.1.1.49
   ATP + Oxaloacetate => ADP + CO2 + Phosphoenolpyruvate  (cytosol)
   Genes: BGJBIG_02310

2. ATP:pyruvate 2-O-phosphotransferase, EC 2.7.1.40
   ADP + Phosphoenolpyruvate + H+ => ATP + Pyruvate  (cytosol)
   Genes: BGJBIG_02635

3. pyruvate:thiamin diphosphate acetaldehydetransferase (decarboxylating), EC 1.2.4.1, 2.2.1.6, 4.1.1.1
   Pyruvate + TPP + H+ => CO2 + 2-Hydroxyethyl-ThPP  (cytosol)
   Genes: BGJBIG_18380 or BGJBIG_18385

4. pyruvate:ferredoxin 2-oxidoreductase (CoA-acetylating), EC 1.2.7.-, 1.2.7.1
   CoA + Pyruvate + 2 Oxidizedferredoxin => CO2 + Acetyl-CoA + H+ + 2 Reducedferredoxin  (cytosol)
   Genes: BGJBIG_02605 or BGJBIG_10325 or BGJBIG_02610 or BGJBIG_10330 or BGJBIG_02605 or BGJBIG_10340

5. Acetate:CoA ligase (ADP-forming), EC 6.2.1.13
   ADP + Phosphate + Acetyl-CoA => ATP + CoA + Acetate  (cytosol)
   Genes: BGJBIG_02760

6. Acetate:CoA ligase (AMP-forming), EC 6.2.1.1
   ATP + CoA + Acetate => PPi + AMP + Acetyl-CoA + H+  (cytosol)
   Genes: BGJBIG_05730

7. 2-phospho-D-glycerate hydro-lyase (phosphoenolpyruvate-forming), EC 4.2.1.11
   2-Phospho-D-glycerate <=> H2O + Phosphoenolpyruvate  (cytosol)
   Genes: BGJBIG_09045

8. D-Glyceraldehyde-3-phosphate:NAD+ oxidoreductase(phosphorylating), EC 1.2.1.12, 1.2.1.59
   NAD + Phosphate + Glyceraldehyde3-phosphate <=> NADH + H+ + 1,3-Bisphospho-D-glycerate  (cytosol)
   Genes: BGJBIG_07715

9. ATP:3-phospho-D-glycerate 1-phosphotransferase, EC 2.7.2.3
   ATP + 3-Phosphoglycerate <=> ADP + 1,3-Bisphospho-D-glycerate  (cytosol)
   Genes: BGJBIG_16755

10. D-glyceraldehyde-3-phosphate aldose-ketose-isomerase, EC 5.3.1.1
   Glyceraldehyde3-phosphate <=> Glycerone-phosphate  (cytosol)
   Genes: BGJBIG_06390

11. 2-Phospho-D-glycerate 2,3-phosphomutase, EC 5.4.2.1, 5.4.2.11, 5.4.2.12
   2-Phospho-D-glycerate <=> 3-Phosphoglycerate  (cytosol)
   Genes: BGJBIG_16550 or BGJBIG_16550 or BGJBIG_04760

12. Ethanol:NAD+ oxidoreductase, EC 1.1.1.1, 1.1.1.71
   NAD + Ethanol <=> NADH + H+ + Acetaldehyde  (cytosol)
   Genes: BGJBIG_08840 or BGJBIG_14530

13. Acetaldehyde:NADP+ oxidoreductase, EC 1.2.1.3, 1.2.1.4, 1.2.1.5
   H2O + NADP + Acetaldehyde => NADPH + Acetate + 2 H+  (cytosol)
   Genes: BGJBIG_14530

14. alpha-D-Glucose 1-phosphate 1,6-phosphomutase, EC 5.4.2.2, 5.4.2.5
   D-glucose-6-phosphate => Glucose-1-phosphate  (cytosol)
   Genes: BGJBIG_16140

15. D-glucose 1-epimerase, EC 5.1.3.3
   D-Glucose <=> beta-D-Glucose  (cytosol)
   Genes: BGJBIG_04970 or BGJBIG_10395 or BGJBIG_10415

16. ATP:alpha-D-glucose 6-phosphotransferase, EC 2.7.1.1, 2.7.1.2
   ATP + ALPHA-D-GLUCOSE <=> ADP + H+ + 6-O-phosphonato-alpha-D-glucopyranose  (cytosol)
   Genes: BGJBIG_01145 or BGJBIG_17420

17. phosphoglucose mutase, EC 5.4.2.2
   6-O-phosphonato-alpha-D-glucopyranose => Glucose-1-phosphate  (cytosol)
   Genes: BGJBIG_16140

Genes: BGJBIG_02310, BGJBIG_02760, BGJBIG_02635, BGJBIG_07715, BGJBIG_06390, BGJBIG_16755, BGJBIG_16550, BGJBIG_04760, BGJBIG_08840, BGJBIG_14530, BGJBIG_18380, BGJBIG_18385, BGJBIG_09045, BGJBIG_05730, BGJBIG_16140, BGJBIG_04970, BGJBIG_10395, BGJBIG_10415, BGJBIG_02605, BGJBIG_10325, BGJBIG_02610, BGJBIG_10330, BGJBIG_10340, BGJBIG_01145, BGJBIG_17420